Pyrimidine catabolism in an organism or community that the file does not name
Subsystem of GCF_001421705 (apachecolab/GEM-Generation-Pipeline), a genome-scale metabolic model of an organism or community that the file does not name. It holds 4 reactions and 2 genes.
The model file names no subsystems; reactions are grouped by the subsystem or pathway that their identifiers have in BiGG, VMH, KEGG or MetaCyc, so a group may be only a fragment of its pathway.

1. Dihydropyrimidinase (5,6-dihydrouracil), EC 3.5.2.2
   5,6-dihydrouracil + H2O -> N-Carbamoyl-beta-alanine + H+  (cytosol)
   Genes: WP_055841643.1
   Rhea 16121, 16122; KEGG R02269; MetaNetX MNXR97432

2. B-ureidopropionase, EC 3.5.1.6
   N-Carbamoyl-beta-alanine + H2O + 2 H+ -> Beta-Alanine + CO2 + Ammonium  (cytosol)
   Genes: WP_236698361.1
   Rhea 11184, 11185; KEGG R00905; MetaNetX MNXR96347

3. Dihydropyrimidinase (dihydrothymine), EC 3.5.2.2
   5,6-Dihydrothymine + H2O -> 3-Ureidoisobutyrate + H+  (cytosol)
   Rhea 37335, 37336; MetaNetX MNXR97433

4. Dihydrothymin dehydrogenase (NADP), EC 1.3.1.2
   5,6-Dihydrothymine + NADP+ <-> H+ + NADPH + Thymine  (cytosol)
   MetaNetX MNXR97815